One subsystem of AGORA 1.03 Microbacterium oleivorans NBRC 103075, a genome-scale metabolic model of Microbacterium oleivorans NBRC 103075: 14 reactions and 14 genes.

- ATP + L-fucose => ADP + L-Fucose 1-phosphate + proton in the cytosol. Fucokinase (EC 2.7.1.52), encoded by g.241914.CDS.21.
- ATP + D-Mannose => ADP + proton + D-Mannose 6-phosphate in the cytosol. Hexokinase (D-Mannose:ATP) (EC 2.7.1.1, 2.7.1.7), no gene assigned.
- D-Mannose 6-phosphate <=> D-Fructose 6-phosphate in the cytosol. Mannose-6-Phosphate Isomerase (EC 5.3.1.8), encoded by g.241914.CDS.2097.
- D-Mannitol 1-phosphate + Nicotinamide adenine dinucleotide <=> D-Fructose 6-phosphate + proton + Nicotinamide adenine dinucleotide - reduced in the cytosol. mannitol-1-phosphate 5-dehydrogenase (EC 1.1.1.17), encoded by g.241914.CDS.2003 or g.241914.CDS.2003.
- D-Mannose 1-phosphate <=> D-Mannose 6-phosphate in the cytosol. Phosphomannomutase (EC 5.4.2.8), encoded by g.241914.CDS.2648.
- GDP + proton + D-Mannose 1-phosphate => GDP-alpha-D-mannose(2-) + hydrogenphosphate in the cytosol. Mannose-1-Phosphate Guanylyltransferase (GDP) (EC 2.7.7.22), encoded by g.241914.CDS.2087 or g.241914.CDS.2087.
- L-Rhamnose <=> L-Rhamnulose in the cytosol. L-rhamnose isomerase (EC 5.3.1.14), encoded by g.241914.CDS.908 or g.241914.CDS.908.
- ATP + L-Rhamnulose => ADP + proton + L-Rhamnulose 1-phosphate in the cytosol. rhamnulokinase (EC 2.7.1.5), encoded by g.241914.CDS.456.
- L-Rhamnulose 1-phosphate <=> Dihydroxyacetone phosphate + (S)-lactaldehyde in the cytosol. Rhamnulose-1-phosphate aldolase (EC 4.1.2.19), encoded by g.241914.CDS.1022 and g.241914.CDS.1022.
- D-Fructose 1-phosphate <=> Dihydroxyacetone phosphate + D-Glyceraldehyde in the cytosol. D-Fructose 1-Phosphate D-Glyceraldehyde-3-Phosphate-Lyase (EC 4.1.2.13), encoded by g.241914.CDS.2687.
- ATP + D-Glyceraldehyde => ADP + Glyceraldehyde 3-phosphate + proton in the cytosol. Triokinase (EC 2.7.1.28), encoded by g.241914.CDS.26.
- D-glucose <=> D-Fructose in the cytosol. xylose isomerase (EC 5.3.1.5), encoded by g.241914.CDS.1470 or g.241914.CDS.959.
- ATP + D-Fructose => ADP + D-Fructose 6-phosphate + proton in the cytosol. Hexokinase (D-Fructose:ATP) (EC 2.7.1.1, 2.7.1.4), encoded by g.241914.CDS.764.
- ATP + D-Fructose => ADP + D-Fructose 1-phosphate + proton in the cytosol. Ketohexokinase (EC 2.7.1.3), encoded by g.241914.CDS.34.

Genes: g.241914.CDS.2687, g.241914.CDS.21, g.241914.CDS.764, g.241914.CDS.34, g.241914.CDS.2003, g.241914.CDS.2087, g.241914.CDS.2097, g.241914.CDS.2648, g.241914.CDS.908, g.241914.CDS.456, g.241914.CDS.1022, g.241914.CDS.26, g.241914.CDS.1470, g.241914.CDS.959

Subsystem: Fructose and mannose metabolism